SRR9205875.asm1 (Gibbons-Lab/2021_microbiome_course_data): Alanine and Aspartate Metabolism
Organism: an organism or community that the file does not name
10 reactions and 20 genes.
The model file names no subsystems; reactions are grouped by the subsystem or pathway that their identifiers have in BiGG, VMH, KEGG or MetaCyc, so a group may be only a fragment of its pathway.

reaction | equation | compartment | EC | gene rule | PMID
ALAR: Alanine racemase | L-Alanine <=> D-Alanine | cytosol | 5.1.1.1 | k141_1417_1 or k141_1549_140 or k141_404_28 | -
ALATA_L: L-alanine transaminase | 2-Oxoglutarate + L-Alanine <=> L-Glutamate + Pyruvate | cytosol | 2.6.1.2 | k141_1489_4 or k141_1564_2 or k141_343_9 or k141_404_143 or k141_523_66 | -
ASPTA: Aspartate transaminase | 2-Oxoglutarate + L-Aspartate <=> L-Glutamate + Oxaloacetate | cytosol | 2.6.1.1 | k141_1276_6 or k141_1455_49 or k141_1564_2 or k141_343_9 or k141_404_143 or k141_493_2 or k141_523_66 | -
ASPTA6: E L-alanine-alpha-keto acid aminotransferase | L-Alanine + Oxaloacetate <=> L-Aspartate + Pyruvate | cytosol | 2.6.1.12 | k141_343_9 | -
ASNS1: Asparagine synthase (glutamine-hydrolysing) | L-Aspartate + ATP + L-Glutamine + H2O => AMP + L-Asparagine + L-Glutamate + H+ + Diphosphate | cytosol | 6.3.5.4 | k141_1177_25 or k141_1337_48 | -
ASNN: L-asparaginase | L-Asparagine + H2O => L-Aspartate + Ammonium | cytosol | 3.5.1.1, 3.5.1.38, 3.5.5.4 | k141_1177_25 or k141_1279_36 or k141_404_178 or k141_55_3 or k141_820_1 | -
ASNS2: Asparagine synthetase | L-Aspartate + ATP + Ammonium => AMP + L-Asparagine + H+ + Diphosphate | cytosol | 6.3.1.1, 6.3.5.4 | k141_1337_48 or k141_1549_67 or k141_55_3 | -
ASPO1: L-aspartate oxidase | L-Aspartate + H2O + O2 => Hydrogen peroxide + Ammonium + Oxaloacetate | cytosol | 1.4.3.16, 1.4.3.2 | k141_1325_8 | -
ASPT: L-aspartase | L-Aspartate => Fumarate + Ammonium | cytosol | 4.3.1.1 | k141_55_5 | -
ASNNpp: L-asparaginase | L-Asparagine + H2O => L-Aspartate + Ammonium | periplasm | 3.5.1.1, 3.5.1.38, 3.5.5.4 | k141_404_178 or k141_55_3 | -